GCF_027687515.1 (pascalaldo/bigg_models_data): Reactions with no subsystem
Organism: an organism or community that the file does not name
197 reactions and 8 genes.

1. AMP deaminase
   AMP + H2O => IMP + Ammonia  (cytosol)
   Genes: CLOINNGCF_027687515_09750

2. Anthranilate synthase (NH3)
   Chorismate + Ammonia => Anthranilate + H2O + Pyruvate  (cytosol)
   Genes: CLOINNGCF_027687515_06620

3. Pyruvate acetaldehydetransferase (decarboxylating)
   2 H+ + Pyruvate + Thiamine diphosphate => 2-(alpha-Hydroxyethyl)thiamine diphosphate + CO2  (cytosol)
   Genes: CLOINNGCF_027687515_07540

4. 2-aceto-2-hydroxybutanoate synthase
   2-(alpha-Hydroxyethyl)thiamine diphosphate + 2-Oxobutanoate => (S)-2-Aceto-2-hydroxybutanoate + H+ + Thiamine diphosphate  (cytosol)
   Genes: CLOINNGCF_027687515_07540

5. Biomass reaction
   0.000223 10-Formyltetrahydrofolate + 0.513689 L-Alanine + 0.000223 S-Adenosyl-L-methionine + 0.295792 L-Arginine + 0.241055 L-Asparagine + 0.241055 L-Aspartate + 54.1248 ATP + 0.005205 Calcium + 0.005205 Chloride + 0.000576 CoA + 0.0001 Co2+ + 0.133508 CTP + 0.000709 Copper + 0.09158 L-Cysteine + 0.026166 DATP + 0.027017 DCTP + 0.027017 DGTP + 0.026166 DTTP + 0.000223 FAD + 0.006715 Fe2+ + 0.007808 Iron (Fe3+) + 0.26316 L-Glutamine + 0.26316 L-Glutamate + 0.612638 Glycine + 0.215096 GTP + 48.6015 H2O + 0.094738 L-Histidine + 0.290529 L-Isoleucine + 0.195193 Potassium + 0.450531 L-Leucine + 0.343161 L-Lysine + 0.153686 L-Methionine + 0.008675 Magnesium + 0.000223 5,10-Methylenetetrahydrofolate + 0.000691 Manganese + 0.0001 Menaquinol 8 + 0.001831 NAD+ + 0.000447 NADP+ + 0.185265 L-Phenylalanine + 0.221055 L-Proline + 0.000223 Pyridoxal 5'-phosphate + 0.000223 Riboflavin C17H20N4O6 + 0.215792 L-Serine + 0.004338 Sulfate + 0.000223 5,6,7,8-Tetrahydrofolate + 0.000223 Thiamine diphosphate + 0.253687 L-Threonine + 0.056843 L-Tryptophan + 0.137896 L-Tyrosine + 0.1 Undecaprenyl-diphospho-N-acetylmuramoyl-(N-acetylglucosamine)-L-ala-D-glu-meso-2,6-diaminopimeloyl-D-ala-D-ala + 0.144104 UTP + 0.423162 L-Valine + 0.000341 Zinc => 53.95 ADP + 53.95 H+ + 53.9457 Phosphate + 0.773903 Diphosphate  (cytosol)

6. Acetolactate synthase
   2-(alpha-Hydroxyethyl)thiamine diphosphate + Pyruvate => (S)-2-Acetolactate + H+ + Thiamine diphosphate  (cytosol)
   Genes: CLOINNGCF_027687515_07540

7. CTP synthase (NH3)
   ATP + Ammonia + UTP => ADP + CTP + H+ + Phosphate  (cytosol)
   Genes: CLOINNGCF_027687515_19960

8. 1 4 dihydroxy 2 naphthoate octaprenyltransferase
   1,4-Dihydroxy-2-naphthoate + NAD+ + All-trans-Octaprenyl diphosphate => 2-Demethylmenaquinone 8 + CO2 + NADH + Diphosphate  (cytosol)

9. Aldose 1 epimerase
   D-Galactose <=> Alpha D galactose  (cytosol)

10. Galactokinase
   Alpha D galactose + ATP => ADP + Alpha-D-Galactose 1-phosphate + H+  (cytosol)
   Genes: CLOINNGCF_027687515_04165

11. Glutamine synthetase
   ATP + L-Glutamate + Ammonia => ADP + L-Glutamine + Phosphate  (cytosol)
   Genes: CLOINNGCF_027687515_17005

12. Carboxylic acid dissociation
   H+ + Bicarbonate <=> Carbonic acid  (cytosol)
   Genes: none (spontaneous)

13. NADH oxidase, EC 1.6.3.1, 1.6.3.3
   H+ + NADH + O2 => Hydrogen peroxide + NAD+  (cytosol)
   Genes: CLOINNGCF_027687515_03475 and CLOINNGCF_027687515_03480

14. EX_2ameph_e
   2-Aminoethylphosphonate <=>  (extracellular space)

15. 2  Hydroxymethyl phenol exchange
   2 Hydroxymethyl phenol <=>  (extracellular space)

16. 2 Phosphoglycolate exchange
   2-Phosphoglycolate <=>  (extracellular space)

17. 4-Aminobutanoate exchange
   4-Aminobutanoate <=>  (extracellular space)

18. 4-Amino-5-hydroxymethyl-2-methylpyrimidin e exchange
   4-Amino-5-hydroxymethyl-2-methylpyrimidine <=>  (extracellular space)

19. 5-Dehydro-D-gluconate exchange
   5-Dehydro-D-gluconate <=>  (extracellular space)

20. EX_5mdru1p_e
   5-Methylthio-5-deoxy-D-ribulose 1-phosphate <=>  (extracellular space)

21. L-alanine-L-glutamate exchange
   L-alanine-L-glutamate <=>  (extracellular space)

22. R  3 Hydroxy 4Z decenic acid exchange
   3 Hydroxy 4Z decenic acid <=>  (extracellular space)

23. R  3 Hydroxydodecanoic acid exchange
   3 Hydroxydodecanoic acid <=>  (extracellular space)

24. L Arabinitol exchange
   L Arabinitol <=>  (extracellular space)

25. Acetoacetate exchange
   Acetoacetate <=>  (extracellular space)

26. Acetaldehyde exchange
   Acetaldehyde <=>  (extracellular space)

27. N-Acetyl-D-glucosamine exchange
   N-Acetyl-D-glucosamine <=>  (extracellular space)

28. N-Acetyl-D-mannosamine exchange
   N-Acetyl-D-mannosamine <=>  (extracellular space)

29. EX actn R LPAREN e RPAREN
   R Acetoin <=>  (extracellular space)

30. Adenine exchange
   Adenine <=>  (extracellular space)

31. Ala L asp L exchange
   Ala L asp L <=>  (extracellular space)

32. Ala L glu L exchange
   Ala L glu L <=>  (extracellular space)

33. EX_ala_L_thr__L_e
   Ala-L-Thr-L <=>  (extracellular space)

34. D-Alanine exchange
   D-Alanine <=>  (extracellular space)

35. L-Alanine exchange
   L-Alanine <=>  (extracellular space)

36. Ala-gln exchange
   Ala-Gln <=>  (extracellular space)

37. Ala-His exchange
   Ala-His <=>  (extracellular space)

38. Ala-leu exchange
   Ala-Leu <=>  (extracellular space)

39. D-Alanyl-D-alanine exchange
   D-Alanyl-D-alanine <=>  (extracellular space)

40. L-alanylglycine exchange
   L-alanylglycine <=>  (extracellular space)

41. L alaninylhistidine exchange
   L alaninylhistidine <=>  (extracellular space)

42. L alaninylleucine exchange
   L alaninylleucine <=>  (extracellular space)

43. L alaninylthreonine exchange
   L alaninylthreonine <=>  (extracellular space)

44. L alaninyltryptophan exchange
   L alaninyltryptophan <=>  (extracellular space)

45. D-Allose exchange
   D-Allose <=>  (extracellular space)

46. N-Acetyl-D-glucosamine(anhydrous)N-Acetylmuramic acid exchange
   N-Acetyl-D-glucosamine(anhydrous)N-Acetylmuramic acid <=>  (extracellular space)

47. L-Arabinose exchange
   L-Arabinose <=>  (extracellular space)

48. Arbutin exchange
   Arbutin <=>  (extracellular space)

49. L-Arginine exchange
   L-Arginine <=>  (extracellular space)

50. L-Ascorbate exchange
   L-Ascorbate <=>  (extracellular space)

51. L-Asparagine exchange
   L-Asparagine <=>  (extracellular space)

52. D-Aspartate exchange
   D-Aspartate <=>  (extracellular space)

53. L-Aspartate exchange
   L-Aspartate <=>  (extracellular space)

54. Biotin exchange
   Biotin <=>  (extracellular space)

55. Benzoate exchange
   Benzoate <=>  (extracellular space)

56. Calcium exchange, EC 3.6.3.8
   Calcium <=>  (extracellular space)

57. Cellobiose exchange
   Cellobiose <=>  (extracellular space)

58. Cys-Gly exchange
   Cys Gly <=>  (extracellular space)

59. Choline exchange
   Choline <=>  (extracellular space)

60. EX chols LPAREN e RPAREN
   Choline sulfate <=>  (extracellular space)

61. Chorismate exchange
   Chorismate <=>  (extracellular space)

62. Citrate exchange
   Citrate <=>  (extracellular space)

63. Chloride exchange
   Chloride <=>  (extracellular space)

64. CO2 exchange
   CO2 <=>  (extracellular space)

65. EX co LPAREN e RPAREN
   Carbon monoxide <=>  (extracellular space)

66. Co2+ exchange
   Co2+ <=>  (extracellular space)

67. Cu2+ exchange
   Copper <=>  (extracellular space)

68. L-Cysteine exchange
   L-Cysteine <=>  (extracellular space)

69. EX_d23hb_e
   2,3-dihydroxybenzoate <=>  (extracellular space)

70. EX_dachi_e
   Diacetylchitobiose <=>  (extracellular space)

71. Deoxycytidine exchange
   Deoxycytidine <=>  (extracellular space)

72. Deoxy D Ribose exchange
   Deoxyribose <=>  (extracellular space)

73. Exchange of Flavin adenine dinucleotide oxidized
   FAD <=>  (extracellular space)

74. Fe2+ exchange
   Fe2+ <=>  (extracellular space)

75. Fe3+ exchange
   Iron (Fe3+) <=>  (extracellular space)

76. Ferrypyoverdine  P putida KT2440 specific  exchange
   Ferrypyoverdine P putida KT2440 specific <=>  (extracellular space)

77. FMN exchange
   FMN C17H19N4O9P <=>  (extracellular space)

78. EX fol LPAREN e RPAREN
   Folate <=>  (extracellular space)

79. D-Fructose exchange
   D-Fructose <=>  (extracellular space)

80. EX_fuc_e
   L-fuculose <=>  (extracellular space)

81. Beta D-Galactose exchange
   Beta D-Galactose <=>  (extracellular space)

82. D-Galactose exchange
   D-Galactose <=>  (extracellular space)

83. D Galactosamine exchange
   D Galactosamine C6H13NO5 <=>  (extracellular space)

84. Galactitol exchange
   Galactitol <=>  (extracellular space)

85. D-Glucosamine exchange
   D-Glucosamine <=>  (extracellular space)

86. D-Glucose exchange
   D-Glucose <=>  (extracellular space)

87. EX_glc__aD_e
   Alpha D-glucose <=>  (extracellular space)

88. L-Glutamine exchange
   L-Glutamine <=>  (extracellular space)

89. L-Glutamate exchange
   L-Glutamate <=>  (extracellular space)

90. Gly asn L exchange
   Gly asn L <=>  (extracellular space)

91. Gly asp L exchange
   Gly asp L <=>  (extracellular space)

92. Gly-cys exchange
   Gly-Cys <=>  (extracellular space)

93. Glycine exchange
   Glycine <=>  (extracellular space)

94. EX_gly_gln_e
   Gly-Gln <=>  (extracellular space)

95. Gly glu L exchange
   Gly glu L <=>  (extracellular space)

96. EX_gly_leu_e
   Gly-Leu <=>  (extracellular space)

97. Gly-met exchange
   Gly-Met <=>  (extracellular space)

98. Gly-Phe exchange
   Gly-Phe <=>  (extracellular space)

99. Gly pro L exchange
   Gly pro L C7H12N2O3 <=>  (extracellular space)

100. Gly-tyr exchange
   Gly-Tyr <=>  (extracellular space)

101. Glycine betaine exchange
   Glycine betaine <=>  (extracellular space)

102. Glycerol 3-phosphate exchange
   Glycerol 3-phosphate <=>  (extracellular space)

103. Glycolate exchange
   Glycolate <=>  (extracellular space)

104. L glycinylglutamine exchange
   L glycinylglutamine <=>  (extracellular space)

105. L glycinylglutamate exchange
   L glycinylglutamate <=>  (extracellular space)

106. EX_glyglygln_e
   Glycine-glycine-glutamine tripeptide <=>  (extracellular space)

107. L Glycinylmethionine exchange
   L Glycinylmethionine <=>  (extracellular space)

108. Exchange reaction for glycylphenylalaine
   Glycylphenylalanine <=>  (extracellular space)

109. L glycinylserine exchange
   L glycinylserine <=>  (extracellular space)

110. Reduced glutathione exchange
   Reduced glutathione <=>  (extracellular space)

111. Guanine exchange
   Guanine <=>  (extracellular space)

112. H2 exchange
   Hydrogen <=>  (extracellular space)

113. H2O exchange
   H2O <=>  (extracellular space)

114. Hydrogen sulfide exchange
   Hydrogen sulfide <=>  (extracellular space)

115. H+ exchange
   H+ <=>  (extracellular space)

116. EX_ham_e
   Hydroxylamine <=>  (extracellular space)

117. L-Histidine exchange
   L-Histidine <=>  (extracellular space)

118. L histidinylglycine exchange
   L histidinylglycine <=>  (extracellular space)

119. L histidinylhistidine exchange
   L histidinylhistidine <=>  (extracellular space)

120. Hydroquinone exchange
   Hydroquinone <=>  (extracellular space)

121. Hypoxanthine exchange
   Hypoxanthine <=>  (extracellular space)

122. L-Isoleucine exchange
   L-Isoleucine <=>  (extracellular space)

123. Myo-Inositol exchange
   Myo-Inositol <=>  (extracellular space)

124. EX_isobuta_e
   Isobutyric acid <=>  (extracellular space)

125. EX_istfrnA_e
   Iron bound extracellular staphyloferrin A <=>  (extracellular space)

126. EX_istfrnB_e
   Iron bound extracellular staphyloferrin B <=>  (extracellular space)

127. K+ exchange
   Potassium <=>  (extracellular space)

128. L-Lactate exchange
   L-Lactate <=>  (extracellular space)

129. Lactose exchange
   Lactose <=>  (extracellular space)

130. L-Leucine exchange
   L-Leucine <=>  (extracellular space)

131. Exchange reaction for leucylleucine
   Leucylleucine <=>  (extracellular space)

132. L-Lysine exchange
   L-Lysine <=>  (extracellular space)

133. EX_lysglugly_e
   Lysine-glutamine-glycine tripeptide <=>  (extracellular space)

134. Alpha Methyl D glucoside exchange
   Alpha Methyl D glucoside <=>  (extracellular space)

135. L-Malate exchange
   L-Malate <=>  (extracellular space)

136. Maltose exchange
   Maltose <=>  (extracellular space)

137. EX malthp LPAREN e RPAREN
   Maltoheptaose <=>  (extracellular space)

138. Maltohexaose exchange
   Maltohexaose <=>  (extracellular space)

139. Maltotriose exchange
   Maltotriose <=>  (extracellular space)

140. D-Mannose exchange
   D-Mannose <=>  (extracellular space)

141. 2(alpha-D-Mannosyl)-D-glycerate exchange
   2(alpha-D-Mannosyl)-D-glycerate <=>  (extracellular space)

142. Beta Methylglucoside exchange
   Beta Methylglucoside <=>  (extracellular space)

143. Melibiose exchange
   Melibiose <=>  (extracellular space)

144. Methanol exchange
   Methanol <=>  (extracellular space)

145. Met L ala L exchange
   Met L ala L C8H16N2O3S <=>  (extracellular space)

146. D-Methionine exchange
   D-Methionine <=>  (extracellular space)

147. L-Methionine exchange
   L-Methionine <=>  (extracellular space)

148. L Methionine S oxide exchange
   L Methionine S oxide <=>  (extracellular space)

149. L-methionine-R-sulfoxide exchange
   L-methionine-R-sulfoxide <=>  (extracellular space)

150. L-Methionine S-oxide exchange
   L-Methionine Sulfoxide <=>  (extracellular space)

151. Mg exchange
   Magnesium <=>  (extracellular space)

152. Mn2+ exchange
   Manganese <=>  (extracellular space)

153. D-Mannitol exchange
   D-Mannitol <=>  (extracellular space)

154. Methanesulfonate exchange
   Methanesulfonate <=>  (extracellular space)

155. (2R,4S)-2-methyl-2,3,3,4-tetrahydroxytetrahydrofuran exchange
   (2R,4S)-2-methyl-2,3,3,4-tetrahydroxytetrahydrofuran <=>  (extracellular space)

156. Ammonia exchange
   Ammonium <=>  (extracellular space)

157. Nitrate exchange
   Nitrate <=>  (extracellular space)

158. O2 exchange
   O2 <=>  (extracellular space)

159. L-Phenylalanine exchange
   L-Phenylalanine <=>  (extracellular space)

160. Protoheme exchange
   Protoheme <=>  (extracellular space)

161. Phosphate exchange
   Phosphate <=>  (extracellular space)

162. Propanoyl phosphate exchange
   Propanoyl phosphate <=>  (extracellular space)

163. EX_ppat_e
   Phosphonate <=>  (extracellular space)

164. L-Proline exchange
   L-Proline <=>  (extracellular space)

165. L-Prolinylglycine exchange
   L-Prolinylglycine <=>  (extracellular space)

166. EX_prohisglu_e
   Proline-histidine-glutamine tripeptide <=>  (extracellular space)

167. Putrescine exchange
   Putrescine <=>  (extracellular space)

168. Pyoverdine  P putida specific  exchange
   Pyoverdine P putida specific <=>  (extracellular space)

169. D-Ribose exchange
   D-Ribose <=>  (extracellular space)

170. Riboflavin exchange
   Riboflavin C17H20N4O6 <=>  (extracellular space)

171. EX s LPAREN e RPAREN
   Sulfur <=>  (extracellular space)

172. Salicin exchange
   Salicin <=>  (extracellular space)

173. D-Sorbitol exchange
   D-Sorbitol <=>  (extracellular space)

174. Selenate exchange
   Selenate <=>  (extracellular space)

175. D-Serine exchange
   D-Serine <=>  (extracellular space)

176. L-Serine exchange
   L-Serine <=>  (extracellular space)

177. EX_serglugly_e
   Serine-glutamine-glycine tripeptide <=>  (extracellular space)

178. Selenite exchange
   Selenite <=>  (extracellular space)

179. Sulfate exchange
   Sulfate <=>  (extracellular space)

180. Spermidine exchange
   Spermidine <=>  (extracellular space)

181. EX_stfrnA_e
   Staphyloferrin A <=>  (extracellular space)

182. EX_stfrnB_e
   Staphyloferrin B <=>  (extracellular space)

183. Sucrose exchange
   Sucrose <=>  (extracellular space)

184. Sulfoacetate exchange
   Sulfoacetate <=>  (extracellular space)

185. EX_tgt_e
   Tagatose <=>  (extracellular space)

186. Thiamin exchange
   Thiamin <=>  (extracellular space)

187. L-Threonine exchange
   L-Threonine <=>  (extracellular space)

188. Thymine exchange
   Thymine <=>  (extracellular space)

189. Trehalose exchange
   Trehalose <=>  (extracellular space)

190. L-Tryptophan exchange
   L-Tryptophan <=>  (extracellular space)

191. L-Tyrosine exchange
   L-Tyrosine <=>  (extracellular space)

192. Uracil exchange
   Uracil <=>  (extracellular space)

193. Urea exchange
   Urea <=>  (extracellular space)

194. L-Valine exchange
   L-Valine <=>  (extracellular space)

195. Xanthine exchange
   Xanthine <=>  (extracellular space)

196. D-Xylose exchange
   D-Xylose <=>  (extracellular space)

197. Zinc exchange
   Zinc <=>  (extracellular space)

Genes: CLOINNGCF_027687515_07540, CLOINNGCF_027687515_09750, CLOINNGCF_027687515_06620, CLOINNGCF_027687515_19960, CLOINNGCF_027687515_04165, CLOINNGCF_027687515_17005, CLOINNGCF_027687515_03475, CLOINNGCF_027687515_03480